B3M02 (sirno/niche_expansion_data): Murein Recycling
Organism: an organism or community that the file does not name
31 reactions and 25 genes.
The model file names no subsystems; reactions are grouped by the subsystem or pathway that their identifiers have in BiGG, VMH, KEGG or MetaCyc, so a group may be only a fragment of its pathway.

- L-alanine-D-glutamate <-> L-alanine-L-glutamate in the cytosol. L-alanyl-gamma-glutamate epimerase (EC 5.1.1.20), encoded by SEED_fig_6666666_336701_peg_160.
- L-alanine-L-glutamate + H2O -> L-Alanine + L-Glutamate in the cytosol. L-alanyl-gamma-L-glutamate peptidase (EC 3.4.13.18), encoded by SEED_fig_6666666_336701_peg_365.
- H2O + Two disacharide linked murein units, tripeptide crosslinked tetrapeptide (A2pm->D-ala) (middle of chain) -> Two linked disacharide tetrapeptide and tripeptide murein units (uncrosslinked, middle of chain) in the periplasm. Murein D,D-endopeptidase (murein3px4p) (periplasm), encoded by SEED_fig_6666666_336701_peg_3019.
- Two linked disacharide tetrapeptide and tripeptide murein units (uncrosslinked, middle of chain) -> N-Acetyl-D-glucosamine(anhydrous)N-Acetylmuramyl-tripeptide + N-Acetyl-D-glucosamine(anhydrous)N-Acetylmuramyl-tetrapeptide in the periplasm. Murein lytic transglycosylase (murein4p3p) (periplasm), encoded by SEED_fig_6666666_336701_peg_1149 or SEED_fig_6666666_336701_peg_2489 or SEED_fig_6666666_336701_peg_3112 or SEED_fig_6666666_336701_peg_3215 or SEED_fig_6666666_336701_peg_3248.
- N-Acetyl-D-glucosamine(anhydrous)N-Acetylmuramyl-tripeptide + H2O -> L-alanine-D-glutamate-meso-2,6-diaminoheptanedioate + N-Acetyl-D-glucosamine(anhydrous)N-Acetylmuramic acid in the periplasm. N-Acetyl-D-glucosamine(anhydrous)N-Acetylmuramyl-tripeptide amidase (periplasm), encoded by SEED_fig_6666666_336701_peg_2059.
- ATP [cytosol] + H2O [cytosol] + L-alanine-D-glutamate-meso-2,6-diaminoheptanedioate [periplasm] -> L-alanine-D-glutamate-meso-2,6-diaminoheptanedioate [cytosol] + ADP [cytosol] + H+ [cytosol] + Phosphate [cytosol]. Tripeptide (LalaDgluMdap) transport via ABC system (periplasm), encoded by SEED_fig_6666666_336701_peg_2862 and SEED_fig_6666666_336701_peg_2863 and SEED_fig_6666666_336701_peg_2864 and SEED_fig_6666666_336701_peg_2865.
- L-alanine-D-glutamate-meso-2,6-diaminoheptanedioate + ATP + UDP-N-acetylmuramate -> ADP + H+ + Phosphate + UDP-N-acetylmuramoyl-L-alanyl-D-gamma-glutamyl-meso-2,6-diaminopimelate in the cytosol. UDP-N-acetylmuramate:L-alanyl-gamma-D-glutamyl-meso-diaminopimelate ligase, encoded by SEED_fig_6666666_336701_peg_2440.
- N-Acetyl-D-glucosamine(anhydrous)N-Acetylmuramic acid [periplasm] + H+ [periplasm] -> N-Acetyl-D-glucosamine(anhydrous)N-Acetylmuramic acid [cytosol] + H+ [cytosol]. GlcNAc-anhMurNAc transport in via proton symport (periplasm), encoded by SEED_fig_6666666_336701_peg_1289.
- N-Acetyl-D-glucosamine(anhydrous)N-Acetylmuramic acid + H2O -> N-Acetyl-D-glucosamine + 1,6-anhydrous-N-Acetylmuramate in the cytosol. N-Acetyl-D-glucosamine(anhydrous)N-Acetylmuramyl beta -1,4-N-acetylglucosaminidase, encoded by SEED_fig_6666666_336701_peg_1828.
- N-Acetyl-D-glucosamine + ATP -> N-Acetyl-D-glucosamine 6-phosphate + ADP + H+ in the cytosol. N-acetylglucosamine kinase (EC 2.7.1.59), no gene assigned.
- 1,6-anhydrous-N-Acetylmuramate + ATP + H2O -> N-acetylmuramate 6-phosphate + ADP + H+ in the cytosol. 1,6-anhydrous-N-Acetylmuramate kinase, encoded by SEED_fig_6666666_336701_peg_1311.
- N-Acetyl-D-glucosamine(anhydrous)N-Acetylmuramyl-tripeptide [periplasm] + H+ [periplasm] -> N-Acetyl-D-glucosamine(anhydrous)N-Acetylmuramyl-tripeptide [cytosol] + H+ [cytosol]. GlcNAc-anhMurNAc tripeptide transport in via proton symport (periplasm), encoded by SEED_fig_6666666_336701_peg_1289.
- N-Acetyl-D-glucosamine(anhydrous)N-Acetylmuramyl-tripeptide + H2O -> L-alanine-D-glutamate-meso-2,6-diaminoheptanedioate + N-Acetyl-D-glucosamine(anhydrous)N-Acetylmuramic acid in the cytosol. N-Acetyl-D-glucosamine(anhydrous)N-Acetylmuramyl-tripeptide amidase, encoded by SEED_fig_6666666_336701_peg_1397.
- N-Acetyl-D-glucosamine(anhydrous)N-Acetylmuramyl-tripeptide + H2O -> N-Acetyl-D-glucosamine + 1,6-anhydrous-N-Acetylmuramyl-tripeptide in the cytosol. N-Acetyl-D-glucosamine(anhydrous)N-Acetylmuramyl-tripeptide beta -1,4-N-acetylglucosaminidase, encoded by SEED_fig_6666666_336701_peg_1828.
- 1,6-anhydrous-N-Acetylmuramyl-tripeptide + H2O -> L-alanine-D-glutamate-meso-2,6-diaminoheptanedioate + 1,6-anhydrous-N-Acetylmuramate in the cytosol. Anhydrous-N-Acetylmuramyl-tripeptide amidase, encoded by SEED_fig_6666666_336701_peg_1397.
- N-Acetyl-D-glucosamine(anhydrous)N-Acetylmuramyl-tetrapeptide + H2O -> L-alanine-D-glutamate-meso-2,6-diaminoheptanedioate-D-alanine + N-Acetyl-D-glucosamine(anhydrous)N-Acetylmuramic acid in the periplasm. N-Acetyl-D-glucosamine(anhydrous)N-Acetylmuramyl-tetrapeptide amidase (periplasm), encoded by SEED_fig_6666666_336701_peg_2059.
- ATP [cytosol] + H2O [cytosol] + L-alanine-D-glutamate-meso-2,6-diaminoheptanedioate-D-alanine [periplasm] -> L-alanine-D-glutamate-meso-2,6-diaminoheptanedioate-D-alanine [cytosol] + ADP [cytosol] + H+ [cytosol] + Phosphate [cytosol]. Tetrapeptide (LalaDgluMdapDala) transport via ABC system (periplasm), encoded by (SEED_fig_6666666_336701_peg_2862 and SEED_fig_6666666_336701_peg_2863 and SEED_fig_6666666_336701_peg_2864 and SEED_fig_6666666_336701_peg_2865) or (SEED_fig_6666666_336701_peg_2862 and SEED_fig_6666666_336701_peg_2863 and SEED_fig_6666666_336701_peg_2864 and SEED_fig_6666666_336701_peg_2865 and SEED_fig_6666666_336701_peg_2866).
- L-alanine-D-glutamate-meso-2,6-diaminoheptanedioate-D-alanine + ATP + UDP-N-acetylmuramate -> ADP + H+ + Phosphate + UDP-N-acetylmuramoyl-L-alanyl-D-gamma-glutamyl-meso-2,6-diaminopimelate-D-alanine in the cytosol. UDP-N-acetylmuramate:L-alanyl-gamma-D-glutamyl-meso-diaminopimelate-D-alanine ligase, encoded by SEED_fig_6666666_336701_peg_2440.
- H2O + UDP-N-acetylmuramoyl-L-alanyl-D-gamma-glutamyl-meso-2,6-diaminopimelate-D-alanine -> D-Alanine + UDP-N-acetylmuramoyl-L-alanyl-D-gamma-glutamyl-meso-2,6-diaminopimelate in the cytosol. UDP-N-acetylmuramoyl-L-alanyl-D-gamma-glutamyl-meso-2,6-diaminopimelate-D-alanine L,D-carboxypeptidase, no gene assigned.
- N-Acetyl-D-glucosamine(anhydrous)N-Acetylmuramyl-tetrapeptide [periplasm] + H+ [periplasm] -> N-Acetyl-D-glucosamine(anhydrous)N-Acetylmuramyl-tetrapeptide [cytosol] + H+ [cytosol]. GlcNAc-anhMurNAc tetrapeptide transport in via proton symport (periplasm), encoded by SEED_fig_6666666_336701_peg_1289.
- N-Acetyl-D-glucosamine(anhydrous)N-Acetylmuramyl-tetrapeptide + H2O -> L-alanine-D-glutamate-meso-2,6-diaminoheptanedioate-D-alanine + N-Acetyl-D-glucosamine(anhydrous)N-Acetylmuramic acid in the cytosol. N-Acetyl-D-glucosamine(anhydrous)N-Acetylmuramyl-tetrapeptide amidase, encoded by SEED_fig_6666666_336701_peg_1397.
- N-Acetyl-D-glucosamine(anhydrous)N-Acetylmuramyl-tetrapeptide + H2O -> N-Acetyl-D-glucosamine + 1,6-anhydrous-N-Acetylmuramyl-tetrapeptide in the cytosol. N-Acetyl-D-glucosamine(anhydrous)N-Acetylmuramyl-tetrapeptide beta -1,4-N-acetylglucosaminidase, encoded by SEED_fig_6666666_336701_peg_1828.
- 1,6-anhydrous-N-Acetylmuramyl-tetrapeptide + H2O -> L-alanine-D-glutamate-meso-2,6-diaminoheptanedioate-D-alanine + 1,6-anhydrous-N-Acetylmuramate in the cytosol. Anhydrous-N-Acetylmuramyl-tetrapeptide amidase, encoded by SEED_fig_6666666_336701_peg_1397.
- H2O + Two disacharide linked murein units, pentapeptide crosslinked tetrapeptide (A2pm->D-ala) (middle of chain) -> Two linked disacharide pentapeptide and tetrapeptide murein units (uncrosslinked, middle of chain) in the periplasm. Murein D,D-endopeptidase (murein5px4p) (periplasm), encoded by SEED_fig_6666666_336701_peg_3019.
- H2O + Three disacharide linked murein units (tetrapeptide crosslinked tetrapeptide (A2pm->D-ala) & tetrapeptide corsslinked tetrapeptide (A2pm->D-ala)) (middle of chain) -> Three disacharide linked murein units (tetrapeptide crosslinked tetrapeptide (A2pm->D-ala), one uncrosslinked tetrapaptide) (middle of chain) in the periplasm. Murein D,D-endopeptidase (murein4px4px4p) (periplasm), encoded by SEED_fig_6666666_336701_peg_3019.
- Three disacharide linked murein units (tetrapeptide crosslinked tetrapeptide (A2pm->D-ala), one uncrosslinked tetrapaptide) (middle of chain) -> N-Acetyl-D-glucosamine(anhydrous)N-Acetylmuramyl-tetrapeptide + Two disacharide linked murein units, tetrapeptide corsslinked tetrapeptide (A2pm->D-ala) (middle of chain) in the periplasm. Murein lytic transglycosylase (murein4px4p4p) (periplasm), encoded by SEED_fig_6666666_336701_peg_1149 or SEED_fig_6666666_336701_peg_2489 or SEED_fig_6666666_336701_peg_3112 or SEED_fig_6666666_336701_peg_3215 or SEED_fig_6666666_336701_peg_3248.
- H2O + Two disacharide linked murein units, tetrapeptide corsslinked tetrapeptide (A2pm->D-ala) (middle of chain) -> Two linked disacharide tetrapeptide murein units (uncrosslinked, middle of chain) in the periplasm. Murein D,D-endopeptidase (murein4px4p) (periplasm), encoded by SEED_fig_6666666_336701_peg_3019.
- Two linked disacharide tetrapeptide murein units (uncrosslinked, middle of chain) -> 2 N-Acetyl-D-glucosamine(anhydrous)N-Acetylmuramyl-tetrapeptide in the periplasm. Murein lytic transglycosylase (murein4p4p) (periplasm), encoded by SEED_fig_6666666_336701_peg_1149 or SEED_fig_6666666_336701_peg_2489 or SEED_fig_6666666_336701_peg_3112 or SEED_fig_6666666_336701_peg_3215 or SEED_fig_6666666_336701_peg_3248.
- H2O + Two disacharide linked murein units, tripeptide crosslinked tripeptide (A2pm->A2pm) (middle of chain) -> Two linked disacharide tripeptide murein units (uncrosslinked, middle of chain) in the periplasm. Murein L,D-endopeptidase (murein3px3p) (periplasm), encoded by SEED_fig_6666666_336701_peg_1491 or SEED_fig_6666666_336701_peg_1715 or SEED_fig_6666666_336701_peg_1824 or SEED_fig_6666666_336701_peg_1985 or SEED_fig_6666666_336701_peg_2154 or SEED_fig_6666666_336701_peg_843.
- Two linked disacharide tripeptide murein units (uncrosslinked, middle of chain) -> 2 N-Acetyl-D-glucosamine(anhydrous)N-Acetylmuramyl-tripeptide in the periplasm. Murein lytic transglycosylase (murein3p3p) (periplasm), encoded by SEED_fig_6666666_336701_peg_1149 or SEED_fig_6666666_336701_peg_2489 or SEED_fig_6666666_336701_peg_3112 or SEED_fig_6666666_336701_peg_3215 or SEED_fig_6666666_336701_peg_3248.
- H2O + Two disacharide linked murein units, pentapeptide corsslinked tripeptide (A2pm->A2pm) (middle of chain) -> Two linked disacharide pentapeptide and tripeptide murein units (uncrosslinked, middle of chain) in the periplasm. Murein L,D-endopeptidase (murein5px3p) (periplasm), encoded by SEED_fig_6666666_336701_peg_1491 or SEED_fig_6666666_336701_peg_1715 or SEED_fig_6666666_336701_peg_1824 or SEED_fig_6666666_336701_peg_1985 or SEED_fig_6666666_336701_peg_2154 or SEED_fig_6666666_336701_peg_843.